A KEGG organism pathway
Organism: Listeria monocytogenes Lm60 (serotype 1/2a) (Prokaryotes > Bacteria > Bacilli > Listeria)
The steps and any description are KEGG's general ones. This genome's genes are matched to them by orthology.

[Reaction sequence 1]
1) beta-D-Glucose 6-phosphate => D-Glucono-1,5-lactone 6-phosphate. beta-D-Glucose 6-phosphate + NADP+ <=> D-Glucono-1,5-lactone 6-phosphate + NADPH + H+ (R02736, EC 1.1.1.363, 1.1.1.49). Catalysed by glucose-6-phosphate 1-dehydrogenase: IJ09_15325. Alternatively: beta-D-Glucose 6-phosphate + NAD+ <=> D-Glucono-1,5-lactone 6-phosphate + NADH + H+ (R10907, EC 1.1.1.363). Catalysed by glucose-6-phosphate 1-dehydrogenase: IJ09_15325.
2) D-Glucono-1,5-lactone 6-phosphate => 6-Phospho-D-gluconate. D-Glucono-1,5-lactone 6-phosphate + H2O <=> 6-Phospho-D-gluconate (R02035, EC 3.1.1.31). Catalysed by 6-phosphogluconolactonase: IJ09_07560.
3) 6-Phospho-D-gluconate => D-Ribulose 5-phosphate. 6-Phospho-D-gluconate + NADP+ <=> D-Ribulose 5-phosphate + CO2 + NADPH + H+ (R01528, EC 1.1.1.44). Catalysed by 6-phosphogluconate dehydrogenase: IJ09_03125. Alternatively: 6-Phospho-D-gluconate + NAD+ <=> D-Ribulose 5-phosphate + CO2 + NADH + H+ (R10221, EC 1.1.1.343). Catalysed by 6-phosphogluconate dehydrogenase: IJ09_03125.
4) D-Ribulose 5-phosphate <=> D-Xylulose 5-phosphate (R01529, EC 5.1.3.1). Catalysed by ribulose-phosphate 3-epimerase: IJ09_00740, IJ09_06650, IJ09_07850, IJ09_07880, IJ09_11435, IJ09_11445.
5) From the product of step 3: D-Ribulose 5-phosphate <=> D-Ribose 5-phosphate. D-Ribose 5-phosphate <=> D-Ribulose 5-phosphate (R01056, EC 5.3.1.6). Catalysed by ribose 5-phosphate isomerase A: IJ09_05415; ribose 5-phosphate isomerase B: IJ09_06645, IJ09_07885, IJ09_08590, IJ09_11365, IJ09_11430.
6) D-Ribose 5-phosphate + D-Xylulose 5-phosphate <=> Sedoheptulose 7-phosphate + D-Glyceraldehyde 3-phosphate. Sedoheptulose 7-phosphate + D-Glyceraldehyde 3-phosphate <=> D-Ribose 5-phosphate + D-Xylulose 5-phosphate (R01641, EC 2.2.1.1). Catalysed by transketolase: IJ09_03485, IJ09_05125, IJ09_05130, IJ09_08605, IJ09_11440.
7) Sedoheptulose 7-phosphate + D-Glyceraldehyde 3-phosphate <=> D-Erythrose 4-phosphate + D-Fructose 6-phosphate (R08575, EC 2.2.1.2). Catalysed by transaldolase: IJ09_08600, IJ09_10990.
8) D-Erythrose 4-phosphate + D-Xylulose 5-phosphate <=> D-Fructose 6-phosphate + D-Glyceraldehyde 3-phosphate. D-Fructose 6-phosphate + D-Glyceraldehyde 3-phosphate <=> D-Erythrose 4-phosphate + D-Xylulose 5-phosphate (R01067, EC 2.2.1.1). Catalysed by transketolase: IJ09_03485, IJ09_05125, IJ09_05130, IJ09_08605, IJ09_11440.
9) D-Fructose 6-phosphate <=> alpha-D-Glucose 6-phosphate. alpha-D-Glucose 6-phosphate <=> D-Fructose 6-phosphate (R13199, EC 5.3.1.9). Catalysed by glucose-6-phosphate isomerase: IJ09_12975.
10) alpha-D-Glucose 6-phosphate <=> beta-D-Glucose 6-phosphate (R02739, EC 5.3.1.9). Catalysed by glucose-6-phosphate isomerase: IJ09_12975.

[Reaction sequence 2 (genes listed for only part of it)]
1) D-Ribulose 5-phosphate + Formaldehyde <=> D-arabino-Hex-3-ulose 6-phosphate. Reaction R05338. No gene is listed for this step.
2) D-arabino-Hex-3-ulose 6-phosphate <=> D-Fructose 6-phosphate. Reaction R05339. No gene is listed for this step.
3) D-Fructose 6-phosphate => D-Fructose 1,6-bisphosphate. ATP + D-Fructose 6-phosphate <=> ADP + D-Fructose 1,6-bisphosphate (R00756, EC 2.7.1.11). Catalysed by 6-phosphofructokinase 1: IJ09_02135.
4) D-Fructose 1,6-bisphosphate <=> D-Glyceraldehyde 3-phosphate. D-Fructose 1,6-bisphosphate <=> Glycerone phosphate + D-Glyceraldehyde 3-phosphate (R01068, EC 4.1.2.13). Catalysed by fructose-bisphosphate aldolase, class II: IJ09_08520, IJ09_14240, IJ09_14245.

[Further reactions]
- 2-Dehydro-3-deoxy-6-phospho-D-gluconate <=> D-Glyceraldehyde 3-phosphate + Pyruvate (R05605, EC 4.1.2.14). Catalysed by 2-dehydro-3-deoxyphosphogluconate aldolase / (4S)-4-hydroxy-2-oxoglutarate aldolase: IJ09_15370.
- D-Ribose 5-phosphate <=> 5-Phospho-alpha-D-ribose 1-diphosphate. ATP + D-Ribose 5-phosphate <=> AMP + 5-Phospho-alpha-D-ribose 1-diphosphate (R01049, EC 2.7.6.1). Catalysed by ribose-phosphate pyrophosphokinase: IJ09_07830, IJ09_09370.
- D-Fructose 1,6-bisphosphate => D-Fructose 6-phosphate. D-Fructose 1,6-bisphosphate + H2O <=> D-Fructose 6-phosphate + Orthophosphate (R00762, EC 3.1.3.11). Catalysed by fructose-1,6-bisphosphatase III: IJ09_06180.
- alpha-D-Glucose 6-phosphate <=> beta-D-Fructose 6-phosphate (R02740, EC 5.3.1.9). Catalysed by glucose-6-phosphate isomerase: IJ09_12975.
- D-Gluconic acid => 6-Phospho-D-gluconate. ATP + D-Gluconic acid <=> ADP + 6-Phospho-D-gluconate (R01737, EC 2.7.1.12). Catalysed by gluconokinase: IJ09_11145.
- alpha-D-Ribose 1-phosphate <=> D-Ribose 5-phosphate (R01057, EC 5.4.2.2, 5.4.2.7). Catalysed by phosphoglucomutase: IJ09_12430; phosphopentomutase: IJ09_00060.
- 2-Deoxy-D-ribose 1-phosphate <=> 2-Deoxy-D-ribose 5-phosphate (R02749, EC 5.4.2.7). Catalysed by phosphopentomutase: IJ09_00060.
- 2-Deoxy-D-ribose 5-phosphate <=> D-Glyceraldehyde 3-phosphate. 2-Deoxy-D-ribose 5-phosphate <=> D-Glyceraldehyde 3-phosphate + Acetaldehyde (R01066, EC 4.1.2.4). Catalysed by deoxyribose-phosphate aldolase: IJ09_15240.

This pathway is Pentose phosphate pathway - Listeria monocytogenes Lm60 (serotype 1/2a).
KEGG pathway lmom00030
Class: Metabolism > Carbohydrate metabolism

[Modules complete in this genome]
- Pentose phosphate pathway (Pentose phosphate cycle) (M00004)
- PRPP biosynthesis, ribose-5P => PRPP (M00005)
- Pentose phosphate pathway, oxidative phase, glucose-6P => ribulose-5P (M00006)
- Pentose phosphate pathway, non-oxidative phase, fructose-6P => ribose-5P (M00007)
